AGORA2 Staphylococcus aureus M1170: Pentose and glucuronate interconversions
Organism: Staphylococcus aureus M1170
3 reactions and 3 genes.

1. L-arabinitol:NADP oxidoreductase, EC 1.1.1.21
   L-arabinitol + NADP+ <=> L-arabinose + H+ + NADPH  (cytosol)
   Genes: U5Y_RS11480 or U5Y_RS16970
   MetaNetX MNXR757

2. L-ribulose-5-phosphate 3-epimerase, EC 5.1.3.22, 5.-.-.-
   L-Ribulose 5-phosphate <=> L-Xylulose 5-phosphate  (cytosol)
   Genes: 1158472.3.1916_38.peg
   MetaNetX MNXR5347

3. UDPglucoseNAD+ oxidoreductase, EC 1.1.1.22
   H2O + 2 NAD+ + UDPglucose <=> 3 H+ + 2 NADH + UDP-D-glucuronate  (cytosol)
   MetaNetX MNXR70030